One subsystem of Achromobacter xylosoxidans GCA_000967095.1 (cristalzucsd/Achromobacter_xylosoxidans), a genome-scale metabolic model of Achromobacter xylosoxidans: 6 reactions and 12 genes.
The model file names no subsystems; reactions are grouped by the subsystem or pathway that their identifiers have in BiGG, VMH, KEGG or MetaCyc, so a group may be only a fragment of its pathway.

reaction | equation | compartment | EC | gene rule | PMID
Glutaminase | H2O + L-Glutamine -> Ammonium + L-Glutamate | periplasm | 6.3.5.2, 4.3.3.6, 6.3.5.5, 1.4.7.1, 6.3.5.4, 3.5.1.2, 6.3.4.2, 1.4.1.13, 3.5.1.38 | (G_CCH05954__46__1 [CCH05954.1] and G_CCH05953__46__1 [CCH05953.1]) or G_CCH04126__46__1 [CCH04126.1] or G_CCH04454__46__1 [CCH04454.1] or G_CCH09222__46__1 [CCH09222.1] or G_CCH07511__46__1 [CCH07511.1] or G_CCH07510__46__1 [CCH07510.1] or G_CCH06912__46__1 [CCH06912.1] | -
Glutaminase | L-Glutamine + H2O -> Ammonium + L-Glutamate | cytoplasm | 6.3.5.2, 4.3.3.6, 6.3.5.5, 1.4.7.1, 6.3.5.4, 3.5.1.2, 6.3.4.2, 1.4.1.13, 3.5.1.38 | (G_CCH05954__46__1 [CCH05954.1] and G_CCH05953__46__1 [CCH05953.1]) or G_CCH04126__46__1 [CCH04126.1] or G_CCH04454__46__1 [CCH04454.1] or G_CCH09222__46__1 [CCH09222.1] or G_CCH07511__46__1 [CCH07511.1] or G_CCH07510__46__1 [CCH07510.1] or G_CCH06912__46__1 [CCH06912.1] | -
Glutamate Decarboxylase | H+ + L-Glutamate -> 4-Aminobutanoate + CO2 | cytoplasm | 4.1.1.15 | G_CCH04334__46__1 [CCH04334.1] | -
Glutamate dehydrogenase (NADP) | Nicotinamide adenine dinucleotide phosphate + L-Glutamate + H2O <-> 2-Oxoglutarate + H+ + Ammonium + Nicotinamide adenine dinucleotide phosphate - reduced | cytoplasm | 1.4.1.13, 1.4.1.3, 1.4.1.4 | G_CCH06462__46__1 [CCH06462.1] or G_CCH08312__46__1 [CCH08312.1] or (G_CCH05954__46__1 [CCH05954.1] and G_CCH05953__46__1 [CCH05953.1]) | -
Glutamate synthase (NADPH) | 2-Oxoglutarate + H+ + L-Glutamine + Nicotinamide adenine dinucleotide phosphate - reduced -> Nicotinamide adenine dinucleotide phosphate + 2 L-Glutamate | cytoplasm | 1.4.1.13 | G_CCH05954__46__1 [CCH05954.1] and G_CCH05953__46__1 [CCH05953.1] | -
Glutamine synthetase | Ammonium + ATP + L-Glutamate -> H+ + ADP + Phosphate + L-Glutamine | cytoplasm | 6.3.1.2 | G_CCH08484__46__1 [CCH08484.1] | -

Subsystem: Glutamate metabolism